KBase model GCF_000739475.1: genome-scale metabolic model of Borreliella valaisiana Tom4006

The model has 694 reactions, 691 metabolites and 253 genes. Metabolites by compartment: cytosol 627, extracellular space 64.
The model file names no subsystems; reactions are grouped by the subsystem or pathway that their identifiers have in BiGG, VMH, KEGG or MetaCyc, so a group may be only a fragment of its pathway.

Subsystems (reactions, genes):
- Reactions with no subsystem: 140, 113
- Exchange and demand reactions: 65, 0
- Transport: 34, 18
- Pyrimidine metabolism: 30, 15
- Purine metabolism: 28, 9
- Glycerophospholipid metabolism: 27, 5
- Transport, Inner Membrane: 21, 20
- Porphyrin and chlorophyll metabolism: 17, 2
- Lipopolysaccharide biosynthesis: 16, 0
- Pantothenate and CoA biosynthesis: 12, 5
- Glycolysis / Gluconeogenesis: 12, 9
- Ubiquinone and other terpenoid-quinone biosynthesis: 12, 0
- Terpenoid backbone biosynthesis: 10, 6
- Lipopolysaccharide Biosynthesis / Recycling: 10, 0
- Amino sugar and nucleotide sugar metabolism: 9, 9
- Valine, leucine and isoleucine degradation: 9, 1
- Riboflavin metabolism: 9, 0
- Nicotinate and nicotinamide metabolism: 8, 4
- Phenylalanine, tyrosine and tryptophan biosynthesis: 8, 0
- Glycine, serine and threonine metabolism: 7, 1
- Alanine, aspartate and glutamate metabolism: 7, 1
- Fatty acid elongation: 6, 1
- Arginine and proline metabolism: 6, 2
- Pentose phosphate pathway: 6, 5
- Peptidoglycan biosynthesis: 5, 3
- Cysteine and methionine metabolism: 5, 4
- Vitamin B6 metabolism: 5, 2
- Oxidative Phosphorylation: 5, 3
- Streptomycin biosynthesis: 5, 2
- Inorganic Ion Transport and Metabolism: 5, 4
- Lysine biosynthesis: 5, 0
- Propanoate metabolism: 5, 3
- Fatty acid biosynthesis: 5, 2
- Folate biosynthesis: 5, 0
- Cofactor and Prosthetic Group Biosynthesis: 5, 0
- Pentose and glucuronate interconversions: 4, 2
- Starch and sucrose metabolism: 4, 2
- One carbon pool by folate: 4, 1
- Pyruvate metabolism: 4, 2
- Histidine metabolism: 4, 0
- Nitrogen metabolism: 4, 0
- Valine, leucine and isoleucine biosynthesis: 4, 0
- beta-Alanine metabolism: 4, 0
- Tryptophan metabolism: 4, 0
- Fructose and mannose metabolism: 3, 3
- D-Glutamine and D-glutamate metabolism: 3, 3
- Glyoxylate and dicarboxylate metabolism: 3, 1
- D-Arginine and D-ornithine metabolism: 3, 0
- Aminobenzoate degradation: 3, 0
- Thiamine metabolism: 3, 0
- glycerol-3-phosphate to cytochrome bo oxidase electron transfer: 2, 1
- Taurine and hypotaurine metabolism: 2, 2
- Inositol phosphate metabolism: 2, 1
- Fatty Acid Degradation: 2, 1
- Carbon fixation in photosynthetic organisms: 2, 1
- Synthesis and degradation of ketone bodies: 2, 1
- Glutathione metabolism: 2, 2
- D-Alanine metabolism: 2, 1
- long-chain fatty acid activation: 2, 2
- Alternate Carbon Metabolism: 2, 1
- Tyrosine metabolism: 2, 0
- Benzoate degradation: 2, 0
- Fatty Acid Metabolism: 2, 0
- Lipid A-core biosynthesis (E. coli K-12): 2, 0
- superpathway of chorismate metabolism: 2, 0
- Phenylalanine metabolism: 2, 0
- Ascorbate and aldarate metabolism: 2, 0
- Citrate cycle (TCA cycle): 2, 0
- S-adenosyl-L-methionine cycle I: 1, 1
- Transport, Vacuolar: 1, 0
- glycerol degradation I: 1, 1
- Galactose metabolism: 1, 1
- superoxide radicals degradation: 1, 1
- Lysine degradation: 1, 0
- Methane metabolism: 1, 1
- rubber biosynthesis: 1, 1
- heterolactic fermentation: 1, 1
- Transport, extracellular: 1, 1
- Butanoate metabolism: 1, 2
- aerobic respiration I (cytochrome c): 1, 1
- Glycerolipid metabolism: 1, 1
- Channel-type facilitator: 1, 2
- Nucleotide Metabolism: 1, 1
- pentose phosphate pathway (oxidative branch) I: 1, 1
- Transport, periplasmatic: 1, 3
- Fatty acid activation: 1, 2
- superpathway of phospholipid biosynthesis I (bacteria): 1, 0
- Teichoic acid biosynthesis: 1, 0
- Cell Envelope Biosynthesis: 1, 0
- Nucleotides and nucleic acids: 1, 0
- Sulfur metabolism: 1, 0
- L-proline biosynthesis II (from arginine): 1, 0
- Alanine and Aspartate Metabolism: 1, 0
- L-malate degradation I: 1, 0
- D-arabinose degradation II: 1, 0
- Citric Acid Cycle: 1, 0
- hydrogen oxidation II (aerobic, NAD): 1, 0
- Nucleotide Salvage Pathway: 1, 0
- L-lysine biosynthesis I: 1, 0
- Fatty acid synthesis: 1, 0
- Biosynthesis of vancomycin group antibiotics: 1, 0
- Central Metabolism: 1, 0
- Valine, leucine, and isoleucine metabolism: 1, 0
- UTP and CTP dephosphorylation II: 1, 0
- superpathway of branched chain amino acid biosynthesis: 1, 0
- Threonine and Lysine Metabolism: 1, 0
- Xylene degradation: 1, 0
- Membrane Lipid Metabolism: 1, 0

Biomass reaction GramNegativeBiomass auto biomass: 35.5403 H2O + 40.1102 ATP + 0.00309647 NAD + 0.00309647 NADP + 0.00309647 CoA + 0.00309647 FAD + 0.00309647 Pyridoxal phosphate + 0.00309647 S-Adenosyl-L-methionine + 0.219088 L-Glutamate + 0.00309647 Heme + 0.00309647 Mn2+ + 0.50987 Glycine + 0.00309647 Zn2+ + 0.427934 L-Alanine + 0.135407 GTP + 0.285438 L-Lysine + 0.200831 L-Aspartate + 0.00309647 GSH + 0.00309647 Sulfate + 0.246697 L-Arginine + 0.0841036 CTP + 0.219088 L-Glutamine + 0.179456 L-Serine + 0.00309647 TPP + 0.00309647 Cu2+ + 0.127801 L-Methionine + 0.0908319 UTP + 0.00309647 Ca2+ + 0.0472019 L-Tryptophan + 0.154519 L-Phenylalanine + 0.120677 L-Tyrosine + 0.0761465 L-Cysteine + 0.00309647 Tetrahydrofolate + 0.00309647 Cl- + 0.375389 L-Leucine + 0.023075 dATP + 0.00309647 Putrescine + 0.0792636 L-Histidine + 0.184355 L-Proline + 0.200831 L-Asparagine + 0.00309647 Co2+ + 0.352233 L-Valine + 0.211073 L-Threonine + 0.00309647 Calomide + 0.00309647 10-Formyltetrahydrofolate + 0.00309647 K+ + 0.00309647 Riboflavin + 0.00897362 dGTP + 0.00309647 Mg + 0.00309647 Spermidine + 0.241799 L-Isoleucine + 0.00309647 5-Methyltetrahydrofolate + 0.00897362 dCTP + 0.023075 TTP + 0.00309647 Siroheme + 0.0250106 Bactoprenyl diphosphate + 0.00309647 Fe2+ + 0.00309647 fe3 + 0.00309647 ACP + 0.00309647 2-Demethylmenaquinone 8 + 0.0250106 core oligosaccharide lipid A + 0.00309647 Menaquinone 8 + 0.010648 phosphatidylethanolamine dioctadecanoyl + 0.010648 Phosphatidylglycerol dioctadecanoyl + 0.00309647 Ubiquinone-8 + 0.0250106 Peptidoglycan polymer (n subunits) + 0.010648 Diisoheptadecanoylphosphatidylethanolamine + 0.010648 Dianteisoheptadecanoylphosphatidylethanolamine + 0.010648 Diisoheptadecanoylphosphatidylglycerol + 0.010648 Dianteisoheptadecanoylphosphatidylglycerol + 0.010648 Stearoylcardiolipin (B. subtilis) + 0.010648 Isoheptadecanoylcardiolipin (B. subtilis) + 0.010648 Anteisoheptadecanoylcardiolipin (B. subtilis) + Protein biosynthesis + DNA replication + RNA transcription => 40 ADP + 39.9969 Phosphate + 0.484615 PPi + 40 H+ + 0.00309647 Dimethylbenzimidazole + 0.00309647 Cobinamide + Biomass + 0.00309647 apo-ACP + 0.0250106 Peptidoglycan polymer (n-1 subunits)